(5Z)-dodecenoate biosynthesis I in an organism or community that the file does not name
Subsystem of Bl_obeum_A2162 (cumbof/muODE), a genome-scale metabolic model of an organism or community that the file does not name. It holds 75 reactions and 6 genes.

1. Dodecanoyl-[acyl-carrier protein]:malonyl-CoA C-acyltransferase(decarboxylating, oxoacyl- and enoyl-reducing), EC 1.3.1.9
   H+ + NADH + (2E)-Dodecenoyl-[acp] -> NAD + Dodecanoyl-ACP  (cytosol)
   Genes: NZ_DS483517_1_384 or NZ_DS483518_1_172

2. dodecanoyl-[acyl-carrier-protein]:malonyl-[acyl-carrier-protein] C-acyltransferase (decarboxylating), EC 2.3.1.179, 2.3.1.41
   H+ + Dodecanoyl-ACP + Malonyl-acyl-carrierprotein- -> CO2 + 3-oxotetradecanoyl-acp + ACP  (cytosol)
   Genes: NZ_DS483517_1_383 or NZ_DS483517_1_387 or NZ_DS483517_1_388 or NZ_DS483518_1_172

3. (3R)-3-Hydroxytetradecanoyl-[acyl-carrier-protein]:NADP+ oxidoreductase, EC 1.1.1.100
   NADP + HMA <-> H+ + NADPH + 3-oxotetradecanoyl-acp  (cytosol)
   Genes: NZ_DS483517_1_323 or NZ_DS483517_1_387 or NZ_DS483518_1_172

4. (3R)-3-Hydroxybutanoyl-[acyl-carrier-protein] hydro-lyase, EC 4.2.1.59
   (R)-3-Hydroxybutanoyl-[acyl-carrier protein] -> H2O + But-2-enoyl-[acyl-carrier protein]  (cytosol)

5. Butyryl-[acyl-carrier protein]:malonyl-CoA C-acyltransferase(decarboxylating, oxoacyl- and enoyl-reducing), EC 1.3.1.9
   H+ + NADH + But-2-enoyl-[acyl-carrier protein] -> NAD + Butyryl-ACP  (cytosol)
   Genes: NZ_DS483517_1_384 or NZ_DS483518_1_172

6. butyryl-[acyl-carrier protein]:malonyl-[acyl-carrier-protein] C-acyltransferase (decarboxylating), EC 2.3.1.179, 2.3.1.41
   H+ + Butyryl-ACP + Malonyl-acyl-carrierprotein- -> CO2 + 3-Oxohexanoyl-[acp] + ACP  (cytosol)
   Genes: NZ_DS483517_1_383 or NZ_DS483517_1_387 or NZ_DS483517_1_388 or NZ_DS483518_1_172

7. (3R)-3-Hydroxyhexanoyl-[acyl-carrier-protein]:NADP+ oxidoreductase, EC 1.1.1.100
   NADP + D-3-Hydroxyhexanoyl-[acp] <-> H+ + NADPH + 3-Oxohexanoyl-[acp]  (cytosol)
   Genes: NZ_DS483517_1_323 or NZ_DS483517_1_387 or NZ_DS483518_1_172

8. 3-hydroxyacyl-[acyl-carrier-protein] dehydratase (n-C4:0), EC 4.2.1.59
   (R)-3-Hydroxyacyl-[acyl-carrier protein] <-> H2O + But-2-enoyl-[acyl-carrier protein]  (cytosol)

9. (3R)-3-Hydroxybutanoyl-[acyl-carrier-protein] hydro-lyase, EC 2.3.1.85, 2.3.1.86
   D-3-Hydroxyhexanoyl-[acp] <-> H2O + (2E)-Hexenoyl-[acp]  (cytosol)
   Genes: NZ_DS483517_1_387 or NZ_DS483518_1_172

10. Hexanoyl-[acyl-carrier protein]:malonyl-CoA C-acyltransferase(decarboxylating, oxoacyl- and enoyl-reducing), EC 1.3.1.9
   H+ + NADH + (2E)-Hexenoyl-[acp] -> NAD + Hexanoyl-ACP  (cytosol)
   Genes: NZ_DS483517_1_384 or NZ_DS483518_1_172

11. hexanoyl-[acyl-carrier protein]:malonyl-[acyl-carrier-protein] C-acyltransferase (decarboxylating), EC 2.3.1.179, 2.3.1.41
   H+ + Hexanoyl-ACP + Malonyl-acyl-carrierprotein- -> CO2 + 3-oxooctanoyl-acp + ACP  (cytosol)
   Genes: NZ_DS483517_1_383 or NZ_DS483517_1_387 or NZ_DS483517_1_388 or NZ_DS483518_1_172

12. (3R)-3-Hydroxyoctanoyl-[acyl-carrier-protein]:NADP+ oxidoreductase, EC 1.1.1.100
   NADP + (R)-3-Hydroxyoctanoyl-[acyl-carrier protein] <-> H+ + NADPH + 3-oxooctanoyl-acp  (cytosol)
   Genes: NZ_DS483517_1_323 or NZ_DS483517_1_387 or NZ_DS483518_1_172

13. (3R)-3-Hydroxypalmitoyl-[acyl-carrier-protein] hydro-lyase, EC 2.3.1.85, 2.3.1.86
   R-3-hydroxypalmitoyl-acyl-carrierprotein- <-> H2O + (2E)-Hexadecenoyl-[acp]  (cytosol)
   Genes: NZ_DS483517_1_387 or NZ_DS483518_1_172

14. Hexadecanoyl-[acyl-carrier protein]:malonyl-CoA C-acyltransferase(decarboxylating, oxoacyl- and enoyl-reducing), EC 1.3.1.9
   H+ + NADH + (2E)-Hexadecenoyl-[acp] -> NAD + hexadecanoyl-acp  (cytosol)
   Genes: NZ_DS483517_1_384 or NZ_DS483518_1_172

15. trans hexadecenoyl-[acp] reductase, EC 1.3.1.9
   H+ + NADH + (2E)-Hexadecenoyl-[acp] -> NAD + Palmitoyl-ACP  (cytosol)
   Genes: NZ_DS483517_1_384

16. 3-oxoacyl-[acyl-carrier-protein] synthase (n-C18:0), EC 2.3.1.179, 2.3.1.41
   H+ + Malonyl-acyl-carrierprotein- + Palmitoyl-ACP -> CO2 + ACP + 3-Oxooctadecanoyl-[acyl-carrier protein]  (cytosol)
   Genes: NZ_DS483517_1_388

17. 3-oxoacyl-[acyl-carrier-protein] reductase (n-C18:0), EC 1.1.1.100
   H+ + NADPH + 3-Oxooctadecanoyl-[acyl-carrier protein] <-> NADP + R-3-Hydroxyoctadecanoyl-acyl-carrierprotein-  (cytosol)
   Genes: NZ_DS483517_1_323 or NZ_DS483517_1_387

18. 3-hydroxyacyl-[acyl-carrier-protein] dehydratase (n-C18:0), EC 4.2.1.59
   R-3-Hydroxyoctadecanoyl-acyl-carrierprotein- -> H2O + trans-octadec-2-enoyl-[acyl-carrier protein]  (cytosol)

19. (3R)-3-Hydroxybutanoyl-[acyl-carrier-protein] hydro-lyase, EC 2.3.1.85, 2.3.1.86
   (R)-3-Hydroxyoctanoyl-[acyl-carrier protein] -> H2O + (2E)-Octenoyl-[acp]  (cytosol)
   Genes: NZ_DS483517_1_387 or NZ_DS483518_1_172

20. Octanoyl-[acyl-carrier protein]:malonyl-CoA C-acyltransferase(decarboxylating, oxoacyl- and enoyl-reducing), EC 1.3.1.9
   H+ + NADH + (2E)-Octenoyl-[acp] -> NAD + Octanoyl-ACP  (cytosol)
   Genes: NZ_DS483517_1_384 or NZ_DS483518_1_172

21. Octanoyl-[acyl-carrier protein]:malonyl-[acyl-carrier-protein] C-acyltransferase (decarboxylating), EC 2.3.1.179, 2.3.1.41
   H+ + Octanoyl-ACP + Malonyl-acyl-carrierprotein- -> CO2 + 3-oxodecanoyl-acp + ACP  (cytosol)
   Genes: NZ_DS483517_1_383 or NZ_DS483517_1_387 or NZ_DS483517_1_388 or NZ_DS483518_1_172

22. (3R)-3-Hydroxydecanoyl-[acyl-carrier-protein]:NADP+ oxidoreductase, EC 1.1.1.100
   H+ + NADPH + 3-oxodecanoyl-acp -> NADP + (R)-3-Hydroxydecanoyl-[acyl-carrier protein]  (cytosol)
   Genes: NZ_DS483517_1_323 or NZ_DS483517_1_387 or NZ_DS483518_1_172

23. (3R)-3-Hydroxybutanoyl-[acyl-carrier-protein] hydro-lyase, EC 2.3.1.85, 2.3.1.86
   (R)-3-Hydroxydecanoyl-[acyl-carrier protein] <-> H2O + (2E)-Decenoyl-[acp]  (cytosol)
   Genes: NZ_DS483517_1_387 or NZ_DS483518_1_172

24. Decanoyl-[acyl-carrier protein]:malonyl-CoA C-acyltransferase(decarboxylating, oxoacyl- and enoyl-reducing), EC 1.3.1.9
   H+ + NADH + (2E)-Decenoyl-[acp] -> NAD + Decanoyl-ACP  (cytosol)
   Genes: NZ_DS483517_1_384 or NZ_DS483518_1_172

25. Decanoyl-[acyl-carrier protein]:malonyl-[acyl-carrier-protein] C-acyltransferase (decarboxylating), EC 2.3.1.179, 2.3.1.41
   H+ + Decanoyl-ACP + Malonyl-acyl-carrierprotein- -> CO2 + 3-oxododecanoyl-acp + ACP  (cytosol)
   Genes: NZ_DS483517_1_383 or NZ_DS483517_1_387 or NZ_DS483517_1_388 or NZ_DS483518_1_172

26. (3R)-3-Hydroxydodecanoyl-[acyl-carrier-protein]:NADP+ oxidoreductase, EC 1.1.1.100
   NADP + D-3-Hydroxydodecanoyl-[acp] <-> H+ + NADPH + 3-oxododecanoyl-acp  (cytosol)
   Genes: NZ_DS483517_1_323 or NZ_DS483517_1_387 or NZ_DS483518_1_172

27. (3R)-3-Hydroxypalmitoyl-[acyl-carrier-protein] hydro-lyase, EC 2.3.1.85, 2.3.1.86
   HMA <-> H2O + (2E)-Tetradecenoyl-[acp]  (cytosol)
   Genes: NZ_DS483517_1_387 or NZ_DS483518_1_172

28. Tetradecanoyl-[acyl-carrier protein]:malonyl-CoA C-acyltransferase(decarboxylating, oxoacyl- and enoyl-reducing), EC 1.3.1.9
   H+ + NADH + (2E)-Tetradecenoyl-[acp] -> NAD + Myristoyl-ACP  (cytosol)
   Genes: NZ_DS483517_1_384 or NZ_DS483518_1_172

29. Tetradecanoyl-[acyl-carrier protein]:malonyl-[acyl-carrier-protein] C-acyltransferase (decarboxylating), EC 2.3.1.179, 2.3.1.41
   H+ + Myristoyl-ACP + Malonyl-acyl-carrierprotein- -> CO2 + 3-oxohexadecanoyl-acp + ACP  (cytosol)
   Genes: NZ_DS483517_1_383 or NZ_DS483517_1_387 or NZ_DS483517_1_388 or NZ_DS483518_1_172

30. (3R)-3-Hydroxypalmitoyl-[acyl-carrier-protein]:NADP+ oxidoreductase, EC 1.1.1.100
   NADP + R-3-hydroxypalmitoyl-acyl-carrierprotein- <-> H+ + NADPH + 3-oxohexadecanoyl-acp  (cytosol)
   Genes: NZ_DS483517_1_323 or NZ_DS483517_1_387 or NZ_DS483518_1_172

31. (3R)-3-Hydroxybutanoyl-[acyl-carrier protein]:NADP+ oxidoreductase, EC 1.1.1.100
   NADP + (R)-3-Hydroxybutanoyl-[acyl-carrier protein] <-> H+ + NADPH + Acetoacetyl-ACP  (cytosol)
   Genes: NZ_DS483517_1_323 or NZ_DS483517_1_387 or NZ_DS483518_1_172

32. Acyl-[acyl-carrier-protein]:malonyl-[acyl-carrier-protein] C-acyltransferase (decarboxylating), EC 2.3.1.179, 2.3.1.41
   H+ + Malonyl-acyl-carrierprotein- + Acetyl-ACP -> CO2 + Acetoacetyl-ACP + ACP  (cytosol)
   Genes: NZ_DS483517_1_383 or NZ_DS483517_1_387 or NZ_DS483517_1_388 or NZ_DS483518_1_172

33. 4-methyl-3-oxo-hexanoyl-ACP:NADP+ oxidoreductase, EC 1.1.1.100
   H+ + NADPH + 4-methyl-3-oxo-hexanoyl-ACP <-> NADP + 4-methyl-3-hydroxy-hexanoyl-ACP  (cytosol)
   Genes: NZ_DS483517_1_323 or NZ_DS483517_1_387

34. 6-methyl-3-oxo-octanoyl-ACP:NADP+ oxidoreductase, EC 1.1.1.100
   H+ + NADPH + 6-methyl-3-oxo-octanoyl-ACP <-> NADP + 6-methyl-3-hydroxy-octanoyl-ACP  (cytosol)
   Genes: NZ_DS483517_1_323 or NZ_DS483517_1_387

35. 8-methyl-3-oxo-decanoyl-ACP:NADP+ oxidoreductase, EC 1.1.1.100
   H+ + NADPH + 8-methyl-3-oxo-decanoyl-ACP <-> NADP + 8-methyl-3-hydroxy-decanoyl-ACP  (cytosol)
   Genes: NZ_DS483517_1_323 or NZ_DS483517_1_387

36. 10-methyl-3-oxo-dodecanoyl-ACP:NADP+ oxidoreductase, EC 1.1.1.100
   H+ + NADPH + 10-methyl-3-oxo-dodecanoyl-ACP <-> NADP + 10-methyl-3-hydroxy-dodecanoyl-ACP  (cytosol)
   Genes: NZ_DS483517_1_323 or NZ_DS483517_1_387

37. 12-methyl-3-oxo-tetra-decanoyl-ACP:NADP+ oxidoreductase, EC 1.1.1.100
   H+ + NADPH + 12-methyl-3-oxo-tetra-decanoyl-ACP <-> NADP + 12-methyl-3-hydroxy-tetra-decanoyl-ACP  (cytosol)
   Genes: NZ_DS483517_1_323 or NZ_DS483517_1_387

38. 14-methyl-3-oxo-hexa-decanoyl-ACP:NADP+ oxidoreductase, EC 1.1.1.100
   H+ + NADPH + 14-methyl-3-oxo-hexa-decanoyl-ACP <-> NADP + 14-methyl-3-hydroxy-hexa-decanoyl-ACP  (cytosol)
   Genes: NZ_DS483517_1_323 or NZ_DS483517_1_387

39. 5-methyl-3-oxo-hexanoyl-ACP:NADP+ oxidoreductase, EC 1.1.1.100
   H+ + NADPH + 5-methyl-3-oxo-hexanoyl-ACP <-> NADP + 5-methyl-3-hydroxy-hexanoyl-ACP  (cytosol)
   Genes: NZ_DS483517_1_323 or NZ_DS483517_1_387

40. 7-methyl-3-oxo-octanoyl-ACP:NADP+ oxidoreductase, EC 1.1.1.100
   H+ + NADPH + 7-methyl-3-oxo-octanoyl-ACP <-> NADP + 7-methyl-3-hydroxy-octanoyl-ACP  (cytosol)
   Genes: NZ_DS483517_1_323 or NZ_DS483517_1_387

41. 9-methyl-3-oxo-decanoyl-ACP:NADP+ oxidoreductase, EC 1.1.1.100
   H+ + NADPH + 9-methyl-3-oxo-decanoyl-ACP <-> NADP + 9-methyl-3-hydroxy-decanoyl-ACP  (cytosol)
   Genes: NZ_DS483517_1_323 or NZ_DS483517_1_387

42. 11-methyl-3-oxo-dodecanoyl-ACP:NADP+ oxidoreductase, EC 1.1.1.100
   H+ + NADPH + 11-methyl-3-oxo-dodecanoyl-ACP <-> NADP + 11-methyl-3-hydroxy-dodecanoyl-ACP  (cytosol)
   Genes: NZ_DS483517_1_323 or NZ_DS483517_1_387

43. 13-methyl-3-oxo-tetra-decanoyl-ACP:NADP+ oxidoreductase, EC 1.1.1.100
   H+ + NADPH + 13-methyl-3-oxo-tetra-decanoyl-ACP <-> NADP + 13-methyl-3-hydroxy-tetra-decanoyl-ACP  (cytosol)
   Genes: NZ_DS483517_1_323 or NZ_DS483517_1_387

44. 15-methyl-3-oxo-hexa-decanoyl-ACP:NADP+ oxidoreductase, EC 1.1.1.100
   H+ + NADPH + 15-methyl-3-oxo-hexa-decanoyl-ACP <-> NADP + 15-methyl-3-hydroxy-hexa-decanoyl-ACP  (cytosol)
   Genes: NZ_DS483517_1_323 or NZ_DS483517_1_387

45. 4-methyl-3-oxo-pentanoyl-ACP:NADP+ oxidoreductase, EC 1.1.1.100
   H+ + NADPH + 4-methyl-3-oxo-pentanoyl-ACP <-> NADP + 4-methyl-3-hydroxy-pentanoyl-ACP  (cytosol)
   Genes: NZ_DS483517_1_323 or NZ_DS483517_1_387

46. 6-methyl-3-oxo-heptanoyl-ACP:NADP+ oxidoreductase, EC 1.1.1.100
   H+ + NADPH + 6-methyl-3-oxo-heptanoyl-ACP <-> NADP + 6-methyl-3-hydroxy-heptanoyl-ACP  (cytosol)
   Genes: NZ_DS483517_1_323 or NZ_DS483517_1_387

47. 8-methyl-3-oxo-nonanoyl-ACP:NADP+ oxidoreductase, EC 1.1.1.100
   H+ + NADPH + 8-methyl-3-oxo-nonanoyl-ACP <-> NADP + 8-methyl-3-hydroxy-nonanoyl-ACP  (cytosol)
   Genes: NZ_DS483517_1_323 or NZ_DS483517_1_387

48. 10-methyl-3-oxo-undecanoyl-ACP:NADP+ oxidoreductase, EC 1.1.1.100
   H+ + NADPH + 10-methyl-3-oxo-undecanoyl-ACP <-> NADP + 10-methyl-3-hydroxy-undecanoyl-ACP  (cytosol)
   Genes: NZ_DS483517_1_323 or NZ_DS483517_1_387

49. 12-methyl-3-oxo-tridecanoyl-ACP:NADP+ oxidoreductase, EC 1.1.1.100
   H+ + NADPH + 12-methyl-3-oxo-tridecanoyl-ACP <-> NADP + 12-methyl-3-hydroxy-tridecanoyl-ACP  (cytosol)
   Genes: NZ_DS483517_1_323 or NZ_DS483517_1_387

50. 14-methyl-3-oxo-pentadecanoyl-ACP:NADP+ oxidoreductase, EC 1.1.1.100
   H+ + NADPH + 14-methyl-3-oxo-pentadecanoyl-ACP <-> NADP + 14-methyl-3-hydroxy-pentadecanoyl-ACP  (cytosol)
   Genes: NZ_DS483517_1_323 or NZ_DS483517_1_387

51. 3-Hydroxyoctodecanoyl-ACP:NADP+ oxidoreductase, EC 1.1.1.100
   H+ + NADPH + 3-Oxooctodecanoyl-ACP <-> NADP + 3-Hydroxyoctodecanoyl-ACP  (cytosol)
   Genes: NZ_DS483517_1_323 or NZ_DS483517_1_387

52. acyl-[acyl-carrier-protein]:NAD+ oxidoreductase, EC 1.3.1.9
   H+ + NADH + trans-2,3-Dehydroacyl-[acyl-carrier protein] -> NAD + Acyl-[acyl-carrier protein]  (cytosol)
   Genes: NZ_DS483517_1_384

53. (3R)-3-Hydroxypalmitoyl-[acyl-carrier protein] hydro-lyase, EC 4.2.1.59
   R-3-hydroxypalmitoyl-acyl-carrierprotein- <-> H2O + 2-Hexadecenoyl-[acyl-carrier protein]  (cytosol)

54. rxn07579, EC 1.3.1.9
   H+ + NADH + (2E)-Octadecenoyl-[acp] -> NAD + Stearoyl-[acyl-carrier protein]  (cytosol)
   Genes: NZ_DS483517_1_384

55. 3-oxoacyl-[acyl-carrier-protein] synthase (n-C12:1), EC 2.3.1.179, 2.3.1.41
   H+ + Malonyl-acyl-carrierprotein- + cis-dec-3-enoyl-[acyl-carrier protein] -> CO2 + ACP + 3-oxo-cis-dodec-5-enoyl-[acyl-carrier protein]  (cytosol)
   Genes: NZ_DS483517_1_388

56. 3-oxoacyl-[acyl-carrier-protein] reductase (n-C12:1), EC 1.1.1.100
   H+ + NADPH + 3-oxo-cis-dodec-5-enoyl-[acyl-carrier protein] <-> NADP + (R)-3-hydroxy-cis-dodec-5-enoyl-[acyl-carrier protein]  (cytosol)
   Genes: NZ_DS483517_1_323 or NZ_DS483517_1_387

57. 3-hydroxyacyl-[acyl-carrier-protein] dehydratase (n-C12:1), EC 4.2.1.59
   (R)-3-hydroxy-cis-dodec-5-enoyl-[acyl-carrier protein] -> H2O + trans-3-cis-5-dodecenoyl-[acyl-carrier protein]  (cytosol)

58. enoyl-[acyl-carrier-protein] reductase (NADH) (n-C12:1), EC 1.3.1.9
   H+ + NADH + trans-3-cis-5-dodecenoyl-[acyl-carrier protein] <-> NAD + cis-dodec-5-enoyl-[acyl-carrier protein]  (cytosol)
   Genes: NZ_DS483517_1_384

59. 3-oxoacyl-[acyl-carrier-protein] synthase (n-C14:1), EC 2.3.1.179, 2.3.1.41
   H+ + Malonyl-acyl-carrierprotein- + cis-dodec-5-enoyl-[acyl-carrier protein] -> CO2 + ACP + 3-oxo-cis-myristol-7-eoyl-[acyl-carrier protein]  (cytosol)
   Genes: NZ_DS483517_1_388

60. 3-oxoacyl-[acyl-carrier-protein] reductase (n-C14:1), EC 1.1.1.100
   H+ + NADPH + 3-oxo-cis-myristol-7-eoyl-[acyl-carrier protein] <-> NADP + (R)-3-hydroxy-cis-myristol-7-eoyl-[acyl-carrier protein]  (cytosol)
   Genes: NZ_DS483517_1_323 or NZ_DS483517_1_387

61. 3-hydroxyacyl-[acyl-carrier-protein] dehydratase (n-C14:1), EC 4.2.1.59
   (R)-3-hydroxy-cis-myristol-7-eoyl-[acyl-carrier protein] -> H2O + trans-3-cis-7-myristoleoyl-[acyl-carrier protein]  (cytosol)

62. enoyl-[acyl-carrier-protein] reductase (NADH) (n-C14:1), EC 1.3.1.9
   H+ + NADH + trans-3-cis-7-myristoleoyl-[acyl-carrier protein] <-> NAD + Tetradecenoyl-ACP  (cytosol)
   Genes: NZ_DS483517_1_384

63. 3-oxoacyl-[acyl-carrier-protein] synthase (n-C16:1), EC 2.3.1.179, 2.3.1.41
   H+ + Malonyl-acyl-carrierprotein- + Tetradecenoyl-ACP -> CO2 + ACP + 3-oxo-cis-palm-9-eoyl-[acyl-carrier protein]  (cytosol)
   Genes: NZ_DS483517_1_388

64. 3-oxoacyl-[acyl-carrier-protein] reductase (n-C16:1), EC 1.1.1.100
   H+ + NADPH + 3-oxo-cis-palm-9-eoyl-[acyl-carrier protein] <-> NADP + (R)-3-hydroxy-cis-palm-9-eoyl-[acyl-carrier protein]  (cytosol)
   Genes: NZ_DS483517_1_323 or NZ_DS483517_1_387

65. 3-hydroxyacyl-[acyl-carrier-protein] dehydratase (n-C16:1), EC 4.2.1.59
   (R)-3-hydroxy-cis-palm-9-eoyl-[acyl-carrier protein] -> H2O + trans-3-cis-9-palmitoleoyl-[acyl-carrier protein]  (cytosol)

66. enoyl-[acyl-carrier-protein] reductase (NADH) (n-C16:1), EC 1.3.1.9
   H+ + NADH + trans-3-cis-9-palmitoleoyl-[acyl-carrier protein] <-> NAD + Hexadecenoyl-ACP  (cytosol)
   Genes: NZ_DS483517_1_384

67. 3-oxoacyl-[acyl-carrier-protein] synthase (n-C18:1), EC 2.3.1.179, 2.3.1.41
   H+ + Malonyl-acyl-carrierprotein- + Hexadecenoyl-ACP -> CO2 + ACP + 3-oxo-cis-vacc-11-enoyl-[acyl-carrier protein]  (cytosol)
   Genes: NZ_DS483517_1_388

68. 3-oxoacyl-[acyl-carrier-protein] reductase (n-C18:1), EC 1.1.1.100
   H+ + NADPH + 3-oxo-cis-vacc-11-enoyl-[acyl-carrier protein] <-> NADP + (R)-3-hydroxy-cis-vacc-11-enoyl-[acyl-carrier protein]  (cytosol)
   Genes: NZ_DS483517_1_323 or NZ_DS483517_1_387

69. 3-hydroxyacyl-[acyl-carrier-protein] dehydratase (n-C18:1), EC 4.2.1.59
   (R)-3-hydroxy-cis-vacc-11-enoyl-[acyl-carrier protein] -> H2O + trans-3-cis-11-vacceoyl-[acyl-carrier protein]  (cytosol)

70. enoyl-[acyl-carrier-protein] reductase (NADH) (n-C18:1), EC 1.3.1.9
   H+ + NADH + trans-3-cis-11-vacceoyl-[acyl-carrier protein] <-> NAD + Octadecenoyl-ACP  (cytosol)
   Genes: NZ_DS483517_1_384

71. b-ketoacyl synthetase (Iso-C14:0), EC 2.3.1.179, 2.3.1.41
   12 H+ + 8 NADPH + 4 Malonyl-acyl-carrierprotein- + Iso-C6:0 ACP -> 4 CO2 + 4 H2O + 8 NADP + 4 ACP + Iso-C14:0 ACP  (cytosol)
   Genes: NZ_DS483517_1_388

72. b-ketoacyl synthetase (Iso-C15:0), EC 2.3.1.179, 2.3.1.41
   12 H+ + 8 NADPH + 4 Malonyl-acyl-carrierprotein- + Iso-C7:0 ACP -> 4 CO2 + 4 H2O + 8 NADP + 4 ACP + iso-C15:0 ACP  (cytosol)
   Genes: NZ_DS483517_1_388

73. b-ketoacyl synthetase (C15:0), EC 2.3.1.179, 2.3.1.41
   15 H+ + 10 NADPH + 5 Malonyl-acyl-carrierprotein- + Fatty Acid (n-C5:0 ACP) -> 5 CO2 + 5 H2O + 10 NADP + 5 ACP + pentadecanoyl-ACP (n-C15:0ACP)  (cytosol)
   Genes: NZ_DS483517_1_388

74. b-ketoacyl synthetase (Iso-C16:0), EC 2.3.1.179, 2.3.1.41
   15 H+ + 10 NADPH + 5 Malonyl-acyl-carrierprotein- + Iso-C6:0 ACP -> 5 CO2 + 5 H2O + 10 NADP + 5 ACP + Iso-C16:0 ACP  (cytosol)
   Genes: NZ_DS483517_1_388

75. b-ketoacyl synthetase (C17:0), EC 2.3.1.179, 2.3.1.41
   18 H+ + 12 NADPH + 6 Malonyl-acyl-carrierprotein- + Fatty Acid (n-C5:0 ACP) -> 6 CO2 + 6 H2O + 12 NADP + 6 ACP + heptadecanoyl-ACP (n-C17:0ACP)  (cytosol)
   Genes: NZ_DS483517_1_388